One subsystem of new_model_v2 (LewisLabUCSD/celegans_reconciliation), a genome-scale metabolic model of an organism or community that the file does not name: 26 reactions and 26 genes.

1. ATP:(R)-glycerate 3-phosphotransferase
   ATP + D-glycerate -> ADP + H+ + 3-Phospho-D-glycerate  (cytosol)
   Genes: C13B9.2

2. 3-Phospho-D-glycerate:NAD+ 2-oxidoreductase
   Nicotinamide adenine dinucleotide + 3-Phospho-D-glycerate <-> H+ + Nicotinamide adenine dinucleotide - reduced + 3-Phosphohydroxypyruvate  (cytosol)
   Genes: C31C9.2

3. 3-Phosphoserine:2-oxoglutarate aminotransferase
   L-Glutamate + 3-Phosphohydroxypyruvate <-> 2-Oxoglutarate + O-Phospho-L-serine  (cytosol)
   Genes: F26H9.5

4. O-phospho-L-serine phosphohydrolase
   H2O + O-Phospho-L-serine -> Phosphate + L-Serine  (cytosol)
   Genes: Y62E10A.13

5. L-Serine:pyruvate aminotransferase
   Pyruvate + L-Serine <-> L-Alanine + Hydroxypyruvate  (cytosol)
   Genes: T14D7.1

6. L-serine ammonia-lyase
   L-Serine -> Pyruvate + Ammonium  (cytosol)
   Genes: K01C8.1 or Y51H7C.9

7. L-serine hydro-lyase (adding homocysteine
   L-Serine + L-Homocysteine <-> H2O + L-Cystathionine  (cytosol)
   Genes: ZC373.1 or F54A3.4

8. L-cystathionine cysteine-lyase (deaminating, 2-oxobutanoate-forming)
   H2O + L-Cystathionine -> Ammonium + 2-Oxobutanoate + L-Cysteine  (cytosol)
   Genes: C12C8.2 or F22B8.6 or ZK1127.10

9. L-threonine ammonia-lyase (2-oxobutanoate-forming)
   L-Threonine -> Ammonium + 2-Oxobutanoate  (cytosol)
   Genes: K01C8.1 or Y51H7C.9

10. 5,10-Methylenetetrahydrofolate:glycine hydroxymethyltransferase
   L-Serine + 5,6,7,8-Tetrahydrofolate <-> H2O + Glycine + 5,10-Methylenetetrahydrofolate  (mitochondrion)
   Genes: C05D11.11

11. glycine:lipoylprotein oxidoreductase (decarboxylating and acceptor-aminomethylating)
   H+ + Glycine + Lipoylprotein -> CO2 + S-Aminomethyldihydrolipoylprotein  (mitochondrion)
   Genes: R12C12.1 and (D1025.2 or F52A8.5)

12. S-aminomethyldihydrolipoylprotein:(6S)-tetrahydrofolate aminomethyltransferase (ammonia-forming)
   5,6,7,8-Tetrahydrofolate + S-Aminomethyldihydrolipoylprotein -> Ammonium + 5,10-Methylenetetrahydrofolate + Dihydrolipolprotein  (mitochondrion)
   Genes: F25B4.1 and (D1025.2 or F52A8.5)

13. dihydrolipoylprotein:NAD+ oxidoreductase
   Nicotinamide adenine dinucleotide + Dihydrolipolprotein <-> Nicotinamide adenine dinucleotide - reduced + H+ + Lipoylprotein  (mitochondrion)
   Genes: LLC1.3 and (D1025.2 or F52A8.5)

14. Acetyl-CoA:glycine C-acetyltransferase
   Acetyl-CoA + Glycine <-> Coenzyme A + L-2-Amino-3-oxobutanoate  (mitochondrion)
   Genes: T25B9.1

15. L-Threonine:NAD+ oxidoreductase
   Nicotinamide adenine dinucleotide + L-Threonine <-> Nicotinamide adenine dinucleotide - reduced + H+ + L-2-Amino-3-oxobutanoate  (mitochondrion)
   Genes: F08F3.4

16. L-2-Amino-3-oxobutanoic acid decarboxylation
   H+ + L-2-Amino-3-oxobutanoate -> CO2 + Aminoacetone  (mitochondrion)
   Genes: NA

17. aminoacetone:oxygen oxidoreductase(deaminating)
   H2O + O2 + Aminoacetone -> Ammonium + Methylglyoxal + Hydrogen peroxide  (mitochondrion)
   Genes: B0019.1

18. L-threonine acetaldehyde-lyase (glycine-forming)
   L-Threonine <-> Acetaldehyde + Glycine  (mitochondrion)
   Genes: R102.4

19. choline:acceptor 1-oxidoreductase
   Choline + Flavin adenine dinucleotide oxidized <-> Betaine aldehyde + Flavin adenine dinucleotide reduced  (mitochondrion)
   Genes: C34C6.4

20. p-Cumic alcohol:NADP+ oxidoreductase
   Nicotinamide adenine dinucleotide + H2O + Betaine aldehyde -> Nicotinamide adenine dinucleotide - reduced + 2 H+ + Glycine betaine  (mitochondrion)
   Genes: F01F1.6

21. p-Cumic alcohol:NADP+ oxidoreductase
   H2O + Nicotinamide adenine dinucleotide phosphate + Betaine aldehyde -> 2 H+ + Nicotinamide adenine dinucleotide phosphate - reduced + Glycine betaine  (mitochondrion)
   Genes: F01F1.6

22. L-threonine acetaldehyde-lyase (glycine-forming)
   L-Threonine <-> Acetaldehyde + Glycine  (cytosol)
   Genes: R102.4

23. L-Allothreonine acetaldehyde-lyase
   L-Allo-threonine <-> Acetaldehyde + Glycine  (cytosol)
   Genes: R102.4

24. glycine:oxygen oxidoreductase (deaminating)
   H2O + O2 + Glycine -> Hydrogen peroxide + Ammonium + Glyoxylate  (cytosol)
   Genes: Y69A2AR.5

25. L-Serine:pyruvate aminotransferase
   Pyruvate + L-Serine <-> L-Alanine + Hydroxypyruvate  (mitochondrion)
   Genes: T14D7.1

26. aminoacetone:oxygen oxidoreductase (deaminating)
   H2O + O2 + Aminoacetone -> Methylglyoxal + Hydrogen peroxide + Ammonium  (cytosol)
   Genes: B0019.1

Genes: C13B9.2, C31C9.2, F26H9.5, Y62E10A.13, T14D7.1, K01C8.1, Y51H7C.9, C05D11.11, F25B4.1, D1025.2, F52A8.5, R12C12.1, LLC1.3, Y69A2AR.5, ZC373.1, F54A3.4, C12C8.2, F22B8.6, ZK1127.10, F01F1.6, C34C6.4, R102.4, T25B9.1, F08F3.4, B0019.1, NA

Subsystem: Glycine, serine and threonine metabolism